# Cardiolipin Biosynthesis CL(18:1(9Z)/22:5(7Z,10Z,13Z,16Z,19Z)/18:1(9Z)/22:6(4Z,7Z,10Z,13Z,16Z,19Z)) (SMP0029201, PW030078)

Organism: Homo sapiens
Category: Metabolic

## Summary
Cardiolipin (CL) is an important component of the inner mitochondrial membrane where it constitutes about 20% of the total lipid composition. It is essential for the optimal function of numerous enzymes that are involved in mitochondrial energy metabolism. (Wikipedia) Cardiolipin biosynthesis occurs mainly in the mitochondria, but there also exists an alternative synthesis route for CDP-diacylglycerol that takes place in the endoplasmic reticulum. This second route may supplement this pathway. All membrane-localized enzymes are coloured dark green in the image. First, dihydroxyacetone phosphate (or glycerone phosphate) from glycolysis is used by the cytosolic enzyme glycerol-3-phosphate dehydrogenase [NAD(+)] to synthesize sn-glycerol 3-phosphate. Second, the mitochondrial outer membrane enzyme glycerol-3-phosphate acyltransferase esterifies an acyl-group to the sn-1 position of sn-glycerol 3-phosphate to form 1-acyl-sn-glycerol 3-phosphate (lysophosphatidic acid or LPA). Third, the enzyme 1-acyl-sn-glycerol-3-phosphate acyltransferase converts LPA into phosphatidic acid (PA or 1,2-diacyl-sn-glycerol 3-phosphate) by esterifying an acyl-group to the sn-2 position of the glycerol backbone. PA is then transferred to the inner mitochondrial membrane to continue cardiolipin synthesis. Fourth, magnesium-dependent phosphatidate cytidylyltransferase catalyzes the conversion of PA into CDP-diacylglycerol. Fifth, CDP-diacylglycerol--glycerol-3-phosphate 3-phosphatidyltransferase synthesizes phosphatidylglycerophosphate (PGP). Sixth, phosphatidylglycerophosphatase and protein-tyrosine phosphatase dephosphorylates PGP to form phosphatidylglycerol (PG). Last, cardiolipin synthase catalyzes the synthesis of cardiolipin by transferring a phosphatidyl group from a second CDP-diacylglycerol to PG. It requires a divalent metal cation cofactor.

## Steps
1. NADH + Dihydroxyacetone phosphate + Hydrogen Ion => NAD + Glycerol 3-phosphate; catalyst: Glycerol-3-phosphate dehydrogenase [NAD(+)], cytoplasmic (GPD1)
2. Oleoyl-CoA + Glycerol 3-phosphate => Coenzyme A + LPA(18:1(9Z)/0:0); catalyst: Glycerol-3-phosphate acyltransferase 1, mitochondrial (GPAM)
3. Clupanodonoyl-CoA + LPA(18:1(9Z)/0:0) => Coenzyme A + PA(18:1(9Z)/22:5(7Z,10Z,13Z,16Z,19Z)); catalyst: 1-acyl-sn-glycerol-3-phosphate acyltransferase epsilon (AGPAT5)
4. Cytidine triphosphate + PA(18:1(9Z)/22:5(7Z,10Z,13Z,16Z,19Z)) => CDP-DG(18:1(9Z)/22:5(7Z,10Z,13Z,16Z,19Z)) + Pyrophosphate; catalyst: Phosphatidate cytidylyltransferase 2 (CDS2); EC 2.7.7.41
5. CDP-DG(18:1(9Z)/22:5(7Z,10Z,13Z,16Z,19Z)) + Glycerol 3-phosphate => Cytidine monophosphate + PGP(18:1(9Z)/22:5(7Z,10Z,13Z,16Z,19Z)); catalyst: CDP-diacylglycerol--glycerol-3-phosphate 3-phosphatidyltransferase, mitochondrial (PGS1); EC 2.7.8.5
6. Water + PGP(18:1(9Z)/22:5(7Z,10Z,13Z,16Z,19Z)) => PG(18:1(9Z)/22:5(7Z,10Z,13Z,16Z,19Z)) + Phosphate; catalyst: Phosphatidylglycerophosphatase and protein-tyrosine phosphatase 1 (PTPMT1)
7. CDP-DG(18:1(9Z)/22:6(4Z,7Z,10Z,13Z,16Z,19Z)) + PG(18:1(9Z)/22:5(7Z,10Z,13Z,16Z,19Z)) => Cytidine monophosphate + CL(18:1(9Z)/22:5(7Z,10Z,13Z,16Z,19Z)/18:1(9Z)/22:6(4Z,7Z,10Z,13Z,16Z,19Z)); catalyst: Cardiolipin synthase (CRLS1)

## Linked pathways
Glycolysis via Dihydroxyacetone phosphate

## Proteins
Phosphatidate cytidylyltransferase 2 (CDS2, O95674); Cardiolipin synthase (CRLS1, Q9UJA2); CDP-diacylglycerol--glycerol-3-phosphate 3-phosphatidyltransferase, mitochondrial (PGS1, Q32NB8); Glycerol-3-phosphate acyltransferase 1, mitochondrial (GPAM, Q9HCL2); Glycerol-3-phosphate dehydrogenase [NAD(+)], cytoplasmic (GPD1, P21695); Phosphatidylglycerophosphatase and protein-tyrosine phosphatase 1 (PTPMT1, Q8WUK0); 1-acyl-sn-glycerol-3-phosphate acyltransferase epsilon (AGPAT5, Q9NUQ2)

## Metabolites
CDP-DG(18:1(9Z)/22:5(7Z,10Z,13Z,16Z,19Z)); CDP-DG(18:1(9Z)/22:6(4Z,7Z,10Z,13Z,16Z,19Z)); CL(18:1(9Z)/22:5(7Z,10Z,13Z,16Z,19Z)/18:1(9Z)/22:6(4Z,7Z,10Z,13Z,16Z,19Z)); Clupanodonoyl-CoA; Coenzyme A; Cytidine monophosphate; Cytidine triphosphate; Dihydroxyacetone phosphate; Glycerol 3-phosphate; Hydrogen Ion; LPA(18:1(9Z)/0:0); NAD; NADH; Oleoyl-CoA; PA(18:1(9Z)/22:5(7Z,10Z,13Z,16Z,19Z)); PG(18:1(9Z)/22:5(7Z,10Z,13Z,16Z,19Z)); PGP(18:1(9Z)/22:5(7Z,10Z,13Z,16Z,19Z)); Phosphate; Pyrophosphate; Water

## References
PMID 16678169, PMID 21173190, PMID 22409430, PMID 18238778, PMID 16460752, PMID 24549054, PMID 7772607, PMID 14702039, PMID 17974005